Cardiolipin Biosynthesis CL(i-13:0/i-19:0/i-13:0/a-13:0) (SMP0059306, PW060245)

Organism: Homo sapiens
Category: Metabolite Pathway / Disease

Summary
Cardiolipin (CL) is an important component of the inner mitochondrial membrane where it constitutes about 20% of the total lipid composition. It is essential for the optimal function of numerous enzymes that are involved in mitochondrial energy metabolism. (Wikipedia) Cardiolipin biosynthesis occurs mainly in the mitochondria, but there also exists an alternative synthesis route for CDP-diacylglycerol that takes place in the endoplasmic reticulum. This second route may supplement this pathway. All membrane-localized enzymes are coloured dark green in the image. First, dihydroxyacetone phosphate (or glycerone phosphate) from glycolysis is used by the cytosolic enzyme glycerol-3-phosphate dehydrogenase [NAD(+)] to synthesize sn-glycerol 3-phosphate. Second, the mitochondrial outer membrane enzyme glycerol-3-phosphate acyltransferase esterifies an acyl-group to the sn-1 position of sn-glycerol 3-phosphate to form 1-acyl-sn-glycerol 3-phosphate (lysophosphatidic acid or LPA). Third, the enzyme 1-acyl-sn-glycerol-3-phosphate acyltransferase converts LPA into phosphatidic acid (PA or 1,2-diacyl-sn-glycerol 3-phosphate) by esterifying an acyl-group to the sn-2 position of the glycerol backbone. PA is then transferred to the inner mitochondrial membrane to continue cardiolipin synthesis. Fourth, magnesium-dependent phosphatidate cytidylyltransferase catalyzes the conversion of PA into CDP-diacylglycerol. Fifth, CDP-diacylglycerol--glycerol-3-phosphate 3-phosphatidyltransferase synthesizes phosphatidylglycerophosphate (PGP). Sixth, phosphatidylglycerophosphatase and protein-tyrosine phosphatase dephosphorylates PGP to form phosphatidylglycerol (PG). Last, cardiolipin synthase catalyzes the synthesis of cardiolipin by transferring a phosphatidyl group from a second CDP-diacylglycerol to PG. It requires a divalent metal cation cofactor. Newly synthesized cardiolipins undergo remodeling, a process carried out by the enzyme tafazzin. A mutated tafazzin gene disrupts this post-synthetic remodeling and causes Barth syndrome (BTHS), an X-linked human disease (PMID: 16973164). BTHS patients seem to lack acyl specificity and consequently, many potential cardiolipin species can exist (PMID: 16226238).

Reactions
1. NADH + Dihydroxyacetone phosphate + Hydrogen Ion => NAD + Glycerol 3-phosphate; enzyme: Glycerol-3-phosphate dehydrogenase [NAD(+)], cytoplasmic (GPD1)
2. Isotridecanoyl-CoA + Glycerol 3-phosphate => Coenzyme A + LPA(i-13:0/0:0); enzyme: Glycerol-3-phosphate acyltransferase 1, mitochondrial (GPAM)
3. LPA(i-13:0/0:0) + Isononadecanoyl-CoA => Coenzyme A + PA(i-13:0/i-19:0); enzyme: 1-acyl-sn-glycerol-3-phosphate acyltransferase epsilon (AGPAT5)
4. Cytidine triphosphate + PA(i-13:0/i-19:0) => CDP-DG(i-13:0/i-19:0) + Pyrophosphate; enzyme: Phosphatidate cytidylyltransferase 2 (CDS2); EC 2.7.7.41
5. CDP-DG(i-13:0/i-19:0) + Glycerol 3-phosphate => PGP(i-13:0/i-19:0) + Cytidine monophosphate; enzyme: CDP-diacylglycerol--glycerol-3-phosphate 3-phosphatidyltransferase, mitochondrial (PGS1); EC 2.7.8.5
6. PGP(i-13:0/i-19:0) + Water => PG(i-13:0/i-19:0) + Phosphate; enzyme: Phosphatidylglycerophosphatase and protein-tyrosine phosphatase 1 (PTPMT1)
7. PG(i-13:0/i-19:0) + CDP-DG(i-13:0/a-13:0) => Cytidine monophosphate + CL(i-13:0/i-19:0/i-13:0/a-13:0); enzyme: Cardiolipin synthase (CRLS1)

Linked pathways
Glycolysis via Dihydroxyacetone phosphate

Proteins
Phosphatidate cytidylyltransferase 2 (CDS2, O95674); Cardiolipin synthase (CRLS1, Q9UJA2); CDP-diacylglycerol--glycerol-3-phosphate 3-phosphatidyltransferase, mitochondrial (PGS1, Q32NB8); Glycerol-3-phosphate acyltransferase 1, mitochondrial (GPAM, Q9HCL2); Glycerol-3-phosphate dehydrogenase [NAD(+)], cytoplasmic (GPD1, P21695); Phosphatidylglycerophosphatase and protein-tyrosine phosphatase 1 (PTPMT1, Q8WUK0); 1-acyl-sn-glycerol-3-phosphate acyltransferase epsilon (AGPAT5, Q9NUQ2)

Metabolites
CDP-DG(i-13:0/a-13:0); CDP-DG(i-13:0/i-19:0); CL(i-13:0/i-19:0/i-13:0/a-13:0); Coenzyme A; Cytidine monophosphate; Cytidine triphosphate; Dihydroxyacetone phosphate; Glycerol 3-phosphate; Hydrogen Ion; Isononadecanoyl-CoA; Isotridecanoyl-CoA; LPA(i-13:0/0:0); NAD; NADH; PA(i-13:0/i-19:0); PG(i-13:0/i-19:0); PGP(i-13:0/i-19:0); Phosphate; Pyrophosphate; Water

References
PMID 16678169, PMID 21173190, PMID 22409430, PMID 18238778, PMID 16460752, PMID 24549054, PMID 7772607, PMID 14702039, PMID 17974005